Citric Acid Cycle in Achromobacter xylosoxidans
Subsystem of Achromobacter xylosoxidans GCF_003031105.1 (cristalzucsd/Achromobacter_xylosoxidans), a genome-scale metabolic model of Achromobacter xylosoxidans. It holds 11 reactions and 22 genes.
The model file names no subsystems; reactions are grouped by the subsystem or pathway that their identifiers have in BiGG, VMH, KEGG or MetaCyc, so a group may be only a fragment of its pathway.

1. Fumarase, EC 4.2.1.2
   Fumarate + H2O <-> L-Malate  (cytoplasm)
   Genes: I6I48_RS08995 or I6I48_RS08995 or I6I48_RS08995

2. Malate dehydrogenase, EC 1.1.1.37, 1.1.1.299
   NAD+ + L-Malate <-> H+ + Oxaloacetate + NADH  (cytoplasm)
   Genes: G_WP_054506471__46__1 or I6I48_RS12275 or G_WP_107316821__46__1 or I6I48_RS25260

3. Citrate synthase, EC 2.3.3.16, 2.3.3.1, 2.3.3.3
   Acetyl-CoA + H2O + Oxaloacetate -> H+ + Citrate + CoA  (cytoplasm)
   Genes: I6I48_RS12310

4. Aconitase (half-reaction A, Citrate hydro-lyase), EC 4.2.1.3
   Citrate <-> H2O + Cis-Aconitate  (cytoplasm)
   Genes: G_WP_107316434__46__1 or G_WP_107316768__46__1 or G_WP_107316194__46__1

5. Aconitase (half-reaction B, Isocitrate hydro-lyase), EC 4.2.1.3
   H2O + Cis-Aconitate <-> Isocitrate  (cytoplasm)
   Genes: G_WP_107316434__46__1 or G_WP_107316768__46__1 or G_WP_107316194__46__1

6. Isocitrate dehydrogenase (NADP), EC 1.1.1.42
   NADP+ + Isocitrate <-> 2-Oxoglutarate + NADPH + CO2  (cytoplasm)
   Genes: G_WP_020927763__46__1 or icd

7. 2-Oxogluterate dehydrogenase, EC 1.2.1.52, 2.3.1.61, 1.8.1.4, 1.2.4.2
   2-Oxoglutarate + NAD+ + CoA -> NADH + CO2 + Succinyl-CoA  (cytoplasm)
   Genes: I6I48_RS12365 or G_WP_024068147__46__1 or (lpdA and G_WP_107316537__46__1 and G_WP_006387488__46__1 and G_WP_024068729__46__1 and lpdA)

8. Succinyl-CoA synthetase (ADP-forming), EC 6.2.1.5
   ATP + Succinate + CoA <-> ADP + Phosphate + Succinyl-CoA  (cytoplasm)
   Genes: sucC and G_WP_006388410__46__1

9. Malate oxidase, EC 1.1.5.4
   O2 + L-Malate -> Hydrogen peroxide + Oxaloacetate  (cytoplasm)
   Genes: mqo

10. Malate dehydrogenase (ubiquinone 8 as acceptor)
   L-Malate + Ubiquinone-8 -> Ubiquinol-8 + Oxaloacetate  (cytoplasm)
   Genes: mqo

11. Fumarate reductase, EC 1.3.99.1
   Fumarate + 2-Demethylmenaquinol 8 -> 2-Demethylmenaquinone 8 + Succinate  (cytoplasm)
   Genes: G_WP_006386923__46__1 or G_WP_107316792__46__1 or G_WP_107316792__46__1

Genes: I6I48_RS12310, G_WP_020927763__46__1, icd, G_WP_054506471__46__1, I6I48_RS12275, G_WP_107316821__46__1, I6I48_RS25260, I6I48_RS12365, G_WP_024068147__46__1, lpdA, G_WP_107316537__46__1, G_WP_006387488__46__1, G_WP_024068729__46__1, G_WP_107316434__46__1, G_WP_107316768__46__1, G_WP_107316194__46__1, I6I48_RS08995, G_WP_006386923__46__1, G_WP_107316792__46__1, sucC, G_WP_006388410__46__1, mqo